Transport, periplasmatic in Escherichia coli B7A (part 3 of 6)
Subsystem of AGORA2 Escherichia coli B7A, a genome-scale metabolic model of Escherichia coli B7A, version 2.01. It holds 1134 reactions.

- ATP [cytosol] + Cu2+ [cytosol] + H2O [cytosol] → ADP [cytosol] + Cu2+ [periplasm] + H+ [cytosol] + phosphate [cytosol]. Copper export via ATPase, periplasmatic, no gene assigned.
- cerivastatin-M1-glucuronide [extracellular space] ⇌ cerivastatin-M1-glucuronide [periplasm]. cerivastatin-M1-glucuronide diffusion extracellular to periplasm, no gene assigned.
- cerivastatin-M1-glucuronide [periplasm] + H+ [periplasm] → cerivastatin-M1-glucuronide [cytosol] + H+ [cytosol]. Glucuronate transport in via proton symport cerivastatin-M1-glucuronide, periplasmatic, no gene assigned.
- cerivastatin-M23-glucuronide [extracellular space] ⇌ cerivastatin-M23-glucuronide [periplasm]. cerivastatin-M23-glucuronide diffusion extracellular to periplasm, no gene assigned.
- cerivastatin-M23-glucuronide [periplasm] + H+ [periplasm] → cerivastatin-M23-glucuronide [cytosol] + H+ [cytosol]. Glucuronate transport in via proton symport cerivastatin-M23-glucuronide, periplasmatic, no gene assigned.
- Cyanate [extracellular space] ⇌ Cyanate [periplasm]. Cyanate diffusion extracellular to periplasm, no gene assigned.
- Cyanate [periplasm] + H+ [periplasm] → Cyanate [cytosol] + H+ [cytosol]. Cyanate transport via proton symport, periplasmatic, no gene assigned.
- L-cysteine [extracellular space] ⇌ L-cysteine [periplasm]. L-cysteine diffusion extracellular to periplasm, no gene assigned.
- Cytidine [extracellular space] ⇌ Cytidine [periplasm]. Cytidine diffusion extracellular to periplasm, no gene assigned.
- Cytidine [periplasm] + H+ [periplasm] → Cytidine [cytosol] + H+ [cytosol]. cytidine transport in via proton symport, periplasmatic, no gene assigned.
- Cytidine [periplasm] + Sodium [periplasm] → Cytidine [cytosol] + Sodium [cytosol]. Cytidine Transport in via Sodium Symport, periplasmatic, no gene assigned.
- Clonazepam [extracellular space] ⇌ Clonazepam [periplasm]. Clonazepam diffusion extracellular to periplasm, no gene assigned.
- Deaminated Amiodarone Glucuronide (M14) [extracellular space] ⇌ Deaminated Amiodarone Glucuronide (M14) [periplasm]. Deaminated Amiodarone Glucuronide (M14) diffusion extracellular to periplasm, no gene assigned.
- Deaminated Amiodarone Glucuronide (M14) [periplasm] + H+ [periplasm] → Deaminated Amiodarone Glucuronide (M14) [cytosol] + H+ [cytosol]. Glucuronate transport in via proton symport Deaminated Amiodarone Glucuronide (M14), periplasmatic, no gene assigned.
- Deaminated Amiodarone (M5) [cytosol] → Deaminated Amiodarone (M5) [periplasm]. beta-glucuronidase reaction product export Deaminated Amiodarone (M5), periplasmatic, no gene assigned.
- Deaminated Amiodarone (M5) [extracellular space] ⇌ Deaminated Amiodarone (M5) [periplasm]. Deaminated Amiodarone (M5) diffusion extracellular to periplasm, no gene assigned.
- 2-deoxyadenosine [extracellular space] ⇌ 2-deoxyadenosine [periplasm]. 2-deoxyadenosine diffusion extracellular to periplasm, no gene assigned.
- 2-deoxyadenosine [periplasm] + H+ [periplasm] ⇌ 2-deoxyadenosine [cytosol] + H+ [cytosol]. deoxyadenosine transport in via proton symport reversible, periplasmatic, no gene assigned.
- Diclofenac Acyl Glucuronide [extracellular space] ⇌ Diclofenac Acyl Glucuronide [periplasm]. Diclofenac Acyl Glucuronide diffusion extracellular to periplasm, no gene assigned.
- Diclofenac Acyl Glucuronide [periplasm] + H+ [periplasm] → Diclofenac Acyl Glucuronide [cytosol] + H+ [cytosol]. Glucuronate transport in via proton symport Diclofenac Acyl Glucuronide, periplasmatic, no gene assigned.
- Diclofenac [cytosol] → Diclofenac [periplasm]. beta-glucuronidase reaction product export Diclofenac, periplasmatic, no gene assigned.
- Diclofenac [extracellular space] ⇌ Diclofenac [periplasm]. Diclofenac diffusion extracellular to periplasm, no gene assigned.
- deoxycholic acid [extracellular space] ⇌ deoxycholic acid [periplasm]. deoxycholic acid diffusion extracellular to periplasm, no gene assigned.
- Deoxycytidine [extracellular space] ⇌ Deoxycytidine [periplasm]. Deoxycytidine diffusion extracellular to periplasm, no gene assigned.
- Deoxycytidine [periplasm] + H+ [periplasm] ⇌ Deoxycytidine [cytosol] + H+ [cytosol]. deoxycytidine transport in via proton symport reversible, periplasmatic, no gene assigned.
- Di-N-Desethylamiodarone Glucuronide Conjugate (DDEA_Glc) [extracellular space] ⇌ Di-N-Desethylamiodarone Glucuronide Conjugate (DDEA_Glc) [periplasm]. Di-N-Desethylamiodarone Glucuronide Conjugate (DDEA_Glc)  diffusion extracellular to periplasm, no gene assigned.
- Di-N-Desethylamiodarone Glucuronide Conjugate (DDEA_Glc) [periplasm] + H+ [periplasm] → Di-N-Desethylamiodarone Glucuronide Conjugate (DDEA_Glc) [cytosol] + H+ [cytosol]. Glucuronate transport in via proton symport Di-N-Desethylamiodarone Glucuronide Conjugate (DDEA_Glc), periplasmatic, no gene assigned.
- Di-N-Desethylamiodarone (DDEA) [cytosol] → Di-N-Desethylamiodarone (DDEA) [periplasm]. beta-glucuronidase reaction product export Di-N-Desethylamiodarone (DDEA), periplasmatic, no gene assigned.
- Di-N-Desethylamiodarone (DDEA) [extracellular space] ⇌ Di-N-Desethylamiodarone (DDEA) [periplasm]. Di-N-Desethylamiodarone (DDEA)  diffusion extracellular to periplasm, no gene assigned.
- Desmethylastemozole Glucuronide [extracellular space] ⇌ Desmethylastemozole Glucuronide [periplasm]. Desmethylastemozole Glucuronide diffusion extracellular to periplasm, no gene assigned.
- Desmethylastemozole Glucuronide [periplasm] + H+ [periplasm] → Desmethylastemozole Glucuronide [cytosol] + H+ [cytosol]. Glucuronate transport in via proton symport Desmethylastemozole Glucuronide, periplasmatic, no gene assigned.
- Desmethylastemizole [cytosol] → Desmethylastemizole [periplasm]. beta-glucuronidase reaction product export Desmethylastemizole, periplasmatic, no gene assigned.
- Desmethylastemizole [extracellular space] ⇌ Desmethylastemizole [periplasm]. Desmethylastemizole diffusion extracellular to periplasm, no gene assigned.
- Gemcitabine [extracellular space] ⇌ Gemcitabine [periplasm]. Gemcitabine diffusion extracellular to periplasm, no gene assigned.
- Gemcitabine + H2O + H+ → 2,2-Difluorodeoxyuridine + Ammonium in the periplasm. Cytidine Deaminase (Gemcitabine), periplasmatic, no gene assigned.
- 2,2-Difluorodeoxyuridine [extracellular space] ⇌ 2,2-Difluorodeoxyuridine [periplasm]. 2,2-Difluorodeoxyuridine diffusion extracellular to periplasm, no gene assigned.
- glycochenodeoxycholate [extracellular space] ⇌ glycochenodeoxycholate [periplasm]. glycochenodeoxycholate diffusion extracellular to periplasm, no gene assigned.
- Deoxyguanosine [extracellular space] ⇌ Deoxyguanosine [periplasm]. Deoxyguanosine diffusion extracellular to periplasm, no gene assigned.
- Deoxyguanosine [periplasm] + H+ [periplasm] → Deoxyguanosine [cytosol] + H+ [cytosol]. deoxyguanosine transport in via proton symport, periplasmatic, no gene assigned.
- 5,6-Dihydro-5-fluorouracil [extracellular space] ⇌ 5,6-Dihydro-5-fluorouracil [periplasm]. 5,6-Dihydro-5-fluorouracil diffusion extracellular to periplasm, no gene assigned.
- 5,6-Dihydro-5-fluorouracil [periplasm] ⇌ 5,6-Dihydro-5-fluorouracil [cytosol]. 5,6-Dihydro 5-Fluoro Uracil Transport via Faciliated Diffusion, periplasmatic, no gene assigned.
- 2,3-dihydroxicinnamic acid [extracellular space] ⇌ 2,3-dihydroxicinnamic acid [periplasm]. 2,3-dihydroxicinnamic acid diffusion extracellular to periplasm, no gene assigned.
- 2,3-dihydroxicinnamic acid [periplasm] + H+ [periplasm] ⇌ 2,3-dihydroxicinnamic acid [cytosol] + H+ [cytosol]. 2,3-dihydroxicinnamic acid transport in via proton symport reversible, periplasmatic, no gene assigned.
- 3-(2,3-Dihydroxyphenyl)propanoate [extracellular space] ⇌ 3-(2,3-Dihydroxyphenyl)propanoate [periplasm]. 3-(2,3-Dihydroxyphenyl)propanoate diffusion extracellular to periplasm, no gene assigned.
- 3-(2,3-Dihydroxyphenyl)propanoate [periplasm] + H+ [periplasm] ⇌ 3-(2,3-Dihydroxyphenyl)propanoate [cytosol] + H+ [cytosol]. 3-(2,3-Dihydroxyphenyl)propanoate transport in via proton symport reversible, periplasmatic, no gene assigned.
- Digoxin 16-Glucuronide [extracellular space] ⇌ Digoxin 16-Glucuronide [periplasm]. Digoxin 16-Glucuronide diffusion extracellular to periplasm, no gene assigned.
- Digoxin 16-Glucuronide [periplasm] + H+ [periplasm] → Digoxin 16-Glucuronide [cytosol] + H+ [cytosol]. Glucuronate transport in via proton symport Digoxin 16-Glucuronide, periplasmatic, no gene assigned.
- Digoxin [cytosol] → Digoxin [periplasm]. beta-glucuronidase reaction product export Digoxin, periplasmatic, no gene assigned.
- Digoxin [extracellular space] ⇌ Digoxin [periplasm]. Digoxin diffusion extracellular to periplasm, no gene assigned.
- Deoxyinosine [extracellular space] ⇌ Deoxyinosine [periplasm]. Deoxyinosine diffusion extracellular to periplasm, no gene assigned.
- Deoxyinosine [periplasm] + H+ [periplasm] → Deoxyinosine [cytosol] + H+ [cytosol]. deoxyinosine transport in via proton symport, periplasmatic, no gene assigned.
- Deleobuvir Glucuronide [extracellular space] ⇌ Deleobuvir Glucuronide [periplasm]. Deleobuvir Glucuronide diffusion extracellular to periplasm, no gene assigned.
- Deleobuvir Glucuronide [periplasm] + H+ [periplasm] → Deleobuvir Glucuronide [cytosol] + H+ [cytosol]. Glucuronate transport in via proton symport Deleobuvir Glucuronide, periplasmatic, no gene assigned.
- Deleobuvir [cytosol] → Deleobuvir [periplasm]. beta-glucuronidase reaction product export Deleobuvir, periplasmatic, no gene assigned.
- Deleobuvir [extracellular space] ⇌ Deleobuvir [periplasm]. Deleobuvir diffusion extracellular to periplasm, no gene assigned.
- Dimethylamine [extracellular space] ⇌ Dimethylamine [periplasm]. Dimethylamine diffusion extracellular to periplasm, no gene assigned.
- Dimethylamine [periplasm] + H+ [periplasm] ⇌ Dimethylamine [cytosol] + H+ [cytosol]. Dimethylamine transport via proton symport, reversible, periplasmatic, no gene assigned.
- 5-O-Desmethyl Donepezil [cytosol] → 5-O-Desmethyl Donepezil [periplasm]. beta-glucuronidase reaction product export 5-O-Desmethyl Donepezil, periplasmatic, no gene assigned.
- 5-O-Desmethyl Donepezil [extracellular space] ⇌ 5-O-Desmethyl Donepezil [periplasm]. 5-O-Desmethyl Donepezil diffusion extracellular to periplasm, no gene assigned.
- 6-O-Desmethyldonepezil [cytosol] → 6-O-Desmethyldonepezil [periplasm]. beta-glucuronidase reaction product export 6-O-Desmethyldonepezil, periplasmatic, no gene assigned.
- 6-O-Desmethyldonepezil [extracellular space] ⇌ 6-O-Desmethyldonepezil [periplasm]. 6-O-Desmethyldonepezil diffusion extracellular to periplasm, no gene assigned.
- Donepezil Metabolite M11 [extracellular space] ⇌ Donepezil Metabolite M11 [periplasm]. Donepezil Metabolite M11 diffusion extracellular to periplasm, no gene assigned.
- Donepezil Metabolite M11 [periplasm] + H+ [periplasm] → Donepezil Metabolite M11 [cytosol] + H+ [cytosol]. Glucuronate transport in via proton symport Donepezil Metabolite M11, periplasmatic, no gene assigned.
- Donepezil Metabolite M12 [extracellular space] ⇌ Donepezil Metabolite M12 [periplasm]. Donepezil Metabolite M12 diffusion extracellular to periplasm, no gene assigned.
- Donepezil Metabolite M12 [periplasm] + H+ [periplasm] → Donepezil Metabolite M12 [cytosol] + H+ [cytosol]. Glucuronate transport in via proton symport Donepezil Metabolite M12, periplasmatic, no gene assigned.
- Donepezil Metabolite M13 [extracellular space] ⇌ Donepezil Metabolite M13 [periplasm]. Donepezil Metabolite M13 diffusion extracellular to periplasm, no gene assigned.
- Donepezil Metabolite M13 [periplasm] + H+ [periplasm] → Donepezil Metabolite M13 [cytosol] + H+ [cytosol]. Glucuronate transport in via proton symport Donepezil Metabolite M13, periplasmatic, no gene assigned.
- Donepezil Metabolite M14 [extracellular space] ⇌ Donepezil Metabolite M14 [periplasm]. Donepezil Metabolite M14 diffusion extracellular to periplasm, no gene assigned.
- Donepezil Metabolite M14 [periplasm] + H+ [periplasm] → Donepezil Metabolite M14 [cytosol] + H+ [cytosol]. Glucuronate transport in via proton symport Donepezil Metabolite M14, periplasmatic, no gene assigned.
- Donepezil Metabolite M9 [cytosol] → Donepezil Metabolite M9 [periplasm]. beta-glucuronidase reaction product export Donepezil Metabolite M9, periplasmatic, no gene assigned.
- Donepezil Metabolite M9 [extracellular space] ⇌ Donepezil Metabolite M9 [periplasm]. Donepezil Metabolite M9 diffusion extracellular to periplasm, no gene assigned.
- Etravarine Dihydroxylated Glucuronide [extracellular space] ⇌ Etravarine Dihydroxylated Glucuronide [periplasm]. Etravarine Dihydroxylated Glucuronide diffusion extracellular to periplasm, no gene assigned.
- Etravarine Dihydroxylated Glucuronide [periplasm] + H+ [periplasm] → Etravarine Dihydroxylated Glucuronide [cytosol] + H+ [cytosol]. Glucuronate transport in via proton symport Etravarine Dihydroxylated Glucuronide, periplasmatic, no gene assigned.
- Etravarine Dihydroxylated (M4, M5, M6) [cytosol] → Etravarine Dihydroxylated (M4, M5, M6) [periplasm]. beta-glucuronidase reaction product export Etravarine Dihydroxylated (M4  M5  M6), periplasmatic, no gene assigned.
- Etravarine Dihydroxylated (M4, M5, M6) [extracellular space] ⇌ Etravarine Dihydroxylated (M4, M5, M6) [periplasm]. Etravarine Dihydroxylated (M4, M5, M6) diffusion extracellular to periplasm, no gene assigned.
- Dihydroxyvoriconazole Glucuronide [extracellular space] ⇌ Dihydroxyvoriconazole Glucuronide [periplasm]. Dihydroxyvoriconazole Glucuronide diffusion extracellular to periplasm, no gene assigned.
- Dihydroxyvoriconazole Glucuronide [periplasm] + H+ [periplasm] → Dihydroxyvoriconazole Glucuronide [cytosol] + H+ [cytosol]. Glucuronate transport in via proton symport Dihydroxyvoriconazole Glucuronide, periplasmatic, no gene assigned.
- Dihydroxyvoriconazole [cytosol] → Dihydroxyvoriconazole [periplasm]. beta-glucuronidase reaction product export Dihydroxyvoriconazole, periplasmatic, no gene assigned.
- Dihydroxyvoriconazole [extracellular space] ⇌ Dihydroxyvoriconazole [periplasm]. Dihydroxyvoriconazole diffusion extracellular to periplasm, no gene assigned.
- 2-deoxy-D-ribose [extracellular space] ⇌ 2-deoxy-D-ribose [periplasm]. 2-deoxy-D-ribose diffusion extracellular to periplasm, no gene assigned.
- ATP [cytosol] + 2-deoxy-D-ribose [periplasm] + H2O [cytosol] → ADP [cytosol] + 2-deoxy-D-ribose [cytosol] + H+ [cytosol] + phosphate [cytosol]. Deoxyribose transport via ABC system, periplasmatic, no gene assigned.
- Deoxyuridine [extracellular space] ⇌ Deoxyuridine [periplasm]. Deoxyuridine diffusion extracellular to periplasm, no gene assigned.
- Deoxyuridine [periplasm] + H+ [periplasm] → Deoxyuridine [cytosol] + H+ [cytosol]. deoxyuridine transport in via proton symport, periplasmatic, no gene assigned.
- Dextrorphan O-Glucuronide [extracellular space] ⇌ Dextrorphan O-Glucuronide [periplasm]. Dextrorphan O-Glucuronide diffusion extracellular to periplasm, no gene assigned.
- Dextrorphan O-Glucuronide [periplasm] + H+ [periplasm] → Dextrorphan O-Glucuronide [cytosol] + H+ [cytosol]. Glucuronate transport in via proton symport Dextrorphan O-Glucuronide, periplasmatic, no gene assigned.
- Dextrorphan [cytosol] → Dextrorphan [periplasm]. beta-glucuronidase reaction product export Dextrorphan, periplasmatic, no gene assigned.
- Dextrorphan [extracellular space] ⇌ Dextrorphan [periplasm]. Dextrorphan diffusion extracellular to periplasm, no gene assigned.
- Efavirenz Glucuronide [extracellular space] ⇌ Efavirenz Glucuronide [periplasm]. Efavirenz Glucuronide diffusion extracellular to periplasm, no gene assigned.
- Efavirenz Glucuronide [periplasm] + H+ [periplasm] → Efavirenz Glucuronide [cytosol] + H+ [cytosol]. Glucuronate transport in via proton symport Efavirenz Glucuronide, periplasmatic, no gene assigned.
- Efavirenz [cytosol] → Efavirenz [periplasm]. beta-glucuronidase reaction product export Efavirenz, periplasmatic, no gene assigned.
- Efavirenz [extracellular space] ⇌ Efavirenz [periplasm]. Efavirenz diffusion extracellular to periplasm, no gene assigned.
- Eltrombopag Glucuronide (M2) [extracellular space] ⇌ Eltrombopag Glucuronide (M2) [periplasm]. Eltrombopag Glucuronide (M2) diffusion extracellular to periplasm, no gene assigned.
- Eltrombopag Glucuronide (M2) [periplasm] + H+ [periplasm] → Eltrombopag Glucuronide (M2) [cytosol] + H+ [cytosol]. Glucuronate transport in via proton symport Eltrombopag Glucuronide (M2), periplasmatic, no gene assigned.
- Eltrombopag M3 (Glucuronide Conjugate) [extracellular space] ⇌ Eltrombopag M3 (Glucuronide Conjugate) [periplasm]. Eltrombopag M3 (Glucuronide Conjugate) diffusion extracellular to periplasm, no gene assigned.
- Eltrombopag M3 (Glucuronide Conjugate) [periplasm] + H+ [periplasm] → Eltrombopag M3 (Glucuronide Conjugate) [cytosol] + H+ [cytosol]. Glucuronate transport in via proton symport Eltrombopag M3 (Glucuronide Conjugate), periplasmatic, no gene assigned.
- Eltrombopag M4 (Glucuronide Conjugate) [extracellular space] ⇌ Eltrombopag M4 (Glucuronide Conjugate) [periplasm]. Eltrombopag M4 (Glucuronide Conjugate) diffusion extracellular to periplasm, no gene assigned.
- Eltrombopag M4 (Glucuronide Conjugate) [periplasm] + H+ [periplasm] → Eltrombopag M4 (Glucuronide Conjugate) [cytosol] + H+ [cytosol]. Glucuronate transport in via proton symport Eltrombopag M4 (Glucuronide Conjugate), periplasmatic, no gene assigned.
- Eltrombopag [cytosol] → Eltrombopag [periplasm]. beta-glucuronidase reaction product export Eltrombopag, periplasmatic, no gene assigned.
- Eltrombopag [extracellular space] ⇌ Eltrombopag [periplasm]. Eltrombopag diffusion extracellular to periplasm, no gene assigned.
- 17beta-estradiol 3-glucosiduronic acid [extracellular space] ⇌ 17beta-estradiol 3-glucosiduronic acid [periplasm]. 17beta-estradiol 3-glucosiduronic acid diffusion extracellular to periplasm, no gene assigned.
- 17beta-estradiol 3-glucosiduronic acid [periplasm] + H+ [periplasm] → 17beta-estradiol 3-glucosiduronic acid [cytosol] + H+ [cytosol]. Glucuronate transport in via proton symport estradiol-17-glucuronide, periplasmatic, no gene assigned.
- Estradiol c [cytosol] → Estradiol c [periplasm]. beta-glucuronidase reaction product export estradiol, periplasmatic, no gene assigned.
- Estradiol c [extracellular space] ⇌ Estradiol c [periplasm]. estradiol diffusion extracellular to periplasm, no gene assigned.
- 16-Glucuronide-estriol [extracellular space] ⇌ 16-Glucuronide-estriol [periplasm]. 16-Glucuronide-estriol diffusion extracellular to periplasm, no gene assigned.
- 16-Glucuronide-estriol [periplasm] + H+ [periplasm] → 16-Glucuronide-estriol [cytosol] + H+ [cytosol]. Glucuronate transport in via proton symport estriol-16-glucuronide, periplasmatic, no gene assigned.
- Estriol c [cytosol] → Estriol c [periplasm]. beta-glucuronidase reaction product export estriol, periplasmatic, no gene assigned.
- Estriol c [extracellular space] ⇌ Estriol c [periplasm]. estriol diffusion extracellular to periplasm, no gene assigned.
- estrone 3-glucosiduronic acid [extracellular space] ⇌ estrone 3-glucosiduronic acid [periplasm]. estrone 3-glucosiduronic acid diffusion extracellular to periplasm, no gene assigned.
- estrone 3-glucosiduronic acid [periplasm] + H+ [periplasm] → estrone 3-glucosiduronic acid [cytosol] + H+ [cytosol]. Glucuronate transport in via proton symport Estrone-3-glucuronide, periplasmatic, no gene assigned.
- Estrone cytosol [extracellular space] ⇌ Estrone cytosol [periplasm]. estrone diffusion extracellular to periplasm, no gene assigned.
- Estrone cytosol [cytosol] → Estrone cytosol [periplasm]. beta-glucuronidase reaction product export estrone, periplasmatic, no gene assigned.
- Ethanolamine [extracellular space] ⇌ Ethanolamine [periplasm]. etha[c] diffusion extracellular to periplasm, no gene assigned.
- Ethanolamine [periplasm] + H+ [periplasm] → Ethanolamine [cytosol] + H+ [cytosol]. Ethanolamine transport in via proton symport, periplasmatic, no gene assigned.
- ethanesulfonate [extracellular space] ⇌ ethanesulfonate [periplasm]. ethanesulfonate diffusion extracellular to periplasm, no gene assigned.
- ATP [cytosol] + ethanesulfonate [periplasm] + H2O [cytosol] → ADP [cytosol] + ethanesulfonate [cytosol] + H+ [cytosol] + phosphate [cytosol]. ethanesulfonate transport via ABC system, periplasmatic, no gene assigned.
- Ethanol [extracellular space] ⇌ Ethanol [periplasm]. ethanol diffusion extracellular to periplasm, no gene assigned.
- Ethanol [periplasm] + H+ [periplasm] ⇌ Ethanol [cytosol] + H+ [cytosol]. ethanol reversible transport via proton symport, periplasmatic, no gene assigned.
- Ezetimibe Glucuronide [extracellular space] ⇌ Ezetimibe Glucuronide [periplasm]. Ezetimibe Glucuronide diffusion extracellular to periplasm, no gene assigned.
- Ezetimibe Glucuronide [periplasm] + H+ [periplasm] → Ezetimibe Glucuronide [cytosol] + H+ [cytosol]. Glucuronate transport in via proton symport Ezetimibe Glucuronide, periplasmatic, no gene assigned.
- Ezetimibe [cytosol] → Ezetimibe [periplasm]. beta-glucuronidase reaction product export Ezetimibe, periplasmatic, no gene assigned.
- Ezetimibe [extracellular space] ⇌ Ezetimibe [periplasm]. Ezetimibe diffusion extracellular to periplasm, no gene assigned.
- formaldehyde [extracellular space] ⇌ formaldehyde [periplasm]. formaldehyde diffusion extracellular to periplasm, no gene assigned.
- formaldehyde [periplasm] ⇌ formaldehyde [cytosol]. Free Diffusion, periplasmatic, no gene assigned.
- 5-Fluorocytosine [extracellular space] ⇌ 5-Fluorocytosine [periplasm]. 5-Fluorocytosine diffusion extracellular to periplasm, no gene assigned.
- 5-Fluorocytosine [periplasm] ⇌ 5-Fluorocytosine [cytosol]. 5-fluorocytosine transport via Faciliated Diffusion, periplasmatic, no gene assigned.
- Fe2+ [extracellular space] ⇌ Fe2+ [periplasm]. Fe2+ diffusion extracellular to periplasm, no gene assigned.
- ATP [cytosol] + Fe2+ [periplasm] + H2O [cytosol] → ADP [cytosol] + Fe2+ [cytosol] + H+ [cytosol] + phosphate [cytosol]. iron (II) transport via ABC system, periplasmatic, no gene assigned.
- Fe3+ [extracellular space] ⇌ Fe3+ [periplasm]. Fe3+ diffusion extracellular to periplasm, no gene assigned.
- ATP [cytosol] + Fe3+ [periplasm] + H2O [cytosol] → ADP [cytosol] + Fe3+ [cytosol] + H+ [cytosol] + phosphate [cytosol]. iron (III) transport via ABC system, periplasmatic (EC 3.6.3.30), no gene assigned.
- Fe3+ [periplasm] → Fe3+ [cytosol]. iron III transport, periplasmatic, no gene assigned.
- Ferrichrome [extracellular space] ⇌ Ferrichrome [periplasm]. Ferrichrome diffusion extracellular to periplasm, no gene assigned.
- ATP [cytosol] + Ferrichrome [periplasm] + H2O [cytosol] → ADP [cytosol] + Ferrichrome [cytosol] + H+ [cytosol] + phosphate [cytosol]. Ferrichrome transport via ABC module, periplasmatic (EC 3.6.3.34), no gene assigned.
- Folate [cytosol] → Folate [periplasm]. Folate secretion, periplasmatic, no gene assigned.
- Folate [extracellular space] ⇌ Folate [periplasm]. Folate diffusion extracellular to periplasm, no gene assigned.
- Formate [extracellular space] ⇌ Formate [periplasm]. Formate diffusion extracellular to periplasm, no gene assigned.
- Formate [periplasm] + H+ [periplasm] ⇌ Formate [cytosol] + H+ [cytosol]. formate transport in via proton symport, periplasmatic, no gene assigned.
- D-Fructuronate [extracellular space] ⇌ D-Fructuronate [periplasm]. D-Fructuronate diffusion extracellular to periplasm, no gene assigned.
- D-Fructuronate [periplasm] + H+ [periplasm] ⇌ D-Fructuronate [cytosol] + H+ [cytosol]. D-fructuronate transport via proton symport, reversible, periplasmatic, no gene assigned.
- D-Fructose [extracellular space] ⇌ D-Fructose [periplasm]. D-Fructose diffusion extracellular to periplasm, no gene assigned.
- D-Fructose [periplasm] + Phosphoenolpyruvate [cytosol] → D-Fructose 1-phosphate [cytosol] + Pyruvate [cytosol]. D-fructose transport via PEP:Pyr PTS, periplasmatic, no gene assigned.
- L-Fucose 1-phosphate [extracellular space] ⇌ L-Fucose 1-phosphate [periplasm]. L-Fucose 1-phosphate diffusion extracellular to periplasm, no gene assigned.
- L-Fucose 1-phosphate [periplasm] + 2 phosphate [cytosol] ⇌ L-Fucose 1-phosphate [cytosol] + 2 phosphate [periplasm]. Fucose 1-phosphate transport via phosphate antiport, periplasmatic, no gene assigned.
- Fumarate [extracellular space] ⇌ Fumarate [periplasm]. Fumarate diffusion extracellular to periplasm, no gene assigned.
- Fumarate [periplasm] + 2 H+ [periplasm] → Fumarate [cytosol] + 2 H+ [cytosol]. Fumarate transport via proton symport (2 H), periplasmatic, no gene assigned.
- Fumarate [cytosol] ⇌ Fumarate [periplasm]. Fumarate transport via diffusion, periplasmatic, no gene assigned.
- Fumarate [periplasm] + H+ [periplasm] → Fumarate [cytosol] + H+ [cytosol]. fumarate irreversible transport via symport, periplasmatic, no gene assigned.
- fluvstatin-glucuronide [extracellular space] ⇌ fluvstatin-glucuronide [periplasm]. fluvstatin-glucuronide diffusion extracellular to periplasm, no gene assigned.
- fluvstatin-glucuronide [periplasm] + H+ [periplasm] → fluvstatin-glucuronide [cytosol] + H+ [cytosol]. Glucuronate transport in via proton symport fluvstatin-glucuronide, periplasmatic, no gene assigned.
- des-isopropyl-dihydro-fluvastatin-tetranor-glucuronide [extracellular space] ⇌ des-isopropyl-dihydro-fluvastatin-tetranor-glucuronide [periplasm]. des-isopropyl-dihydro-fluvastatin-tetranor-glucuronide diffusion extracellular to periplasm, no gene assigned.
- des-isopropyl-dihydro-fluvastatin-tetranor-glucuronide [periplasm] + H+ [periplasm] → des-isopropyl-dihydro-fluvastatin-tetranor-glucuronide [cytosol] + H+ [cytosol]. Glucuronate transport in via proton symport des-isopropyl-dihydro-fluvastatin-tetranor-glucuronide, periplasmatic, no gene assigned.
- des-isopropyl-dihydro-fluvastatin-tetranor [cytosol] → des-isopropyl-dihydro-fluvastatin-tetranor [periplasm]. beta-glucuronidase reaction product export des-isopropyl-dihydro-fluvastatin-tetranor, periplasmatic, no gene assigned.
- des-isopropyl-dihydro-fluvastatin-tetranor [extracellular space] ⇌ des-isopropyl-dihydro-fluvastatin-tetranor [periplasm]. des-isopropyl-dihydro-fluvastatin-tetranor diffusion extracellular to periplasm, no gene assigned.
- fluvastatin [cytosol] → fluvastatin [periplasm]. beta-glucuronidase reaction product export fluvastatin, periplasmatic, no gene assigned.
- fluvastatin [extracellular space] ⇌ fluvastatin [periplasm]. fluvastatin diffusion extracellular to periplasm, no gene assigned.
- D-Glucose 6-phosphate [extracellular space] ⇌ D-Glucose 6-phosphate [periplasm]. D-Glucose 6-phosphate diffusion extracellular to periplasm, no gene assigned.
- D-Glucose 6-phosphate [periplasm] + 2 phosphate [cytosol] → D-Glucose 6-phosphate [cytosol] + 2 phosphate [periplasm]. Glucose-6-phosphate transport via phosphate antiport, periplasmatic, no gene assigned.
- D-Galactonate [extracellular space] ⇌ D-Galactonate [periplasm]. D-Galactonate diffusion extracellular to periplasm, no gene assigned.
- D-Galactonate [periplasm] + H+ [periplasm] ⇌ D-Galactonate [cytosol] + H+ [cytosol]. D-galactonate transport via proton symport, reversible, periplasmatic, no gene assigned.
- D-Galactarate [extracellular space] ⇌ D-Galactarate [periplasm]. D-Galactarate diffusion extracellular to periplasm, no gene assigned.
- D-Galactarate [periplasm] + H+ [periplasm] ⇌ D-Galactarate [cytosol] + H+ [cytosol]. galactarate transport in via proton symport, periplasmatic, no gene assigned.
- galactitol [extracellular space] ⇌ galactitol [periplasm]. galactitol diffusion extracellular to periplasm, no gene assigned.
- galactitol [periplasm] + Phosphoenolpyruvate [cytosol] → Galactitol 1-phosphate [cytosol] + Pyruvate [cytosol]. Galactitol transport via PEP:Pyr PTS, periplasmatic, no gene assigned.
- D-Galacturonate [cytosol] + H+ [cytosol] ⇌ D-Galacturonate [periplasm] + H+ [periplasm]. galacturonate transport in via proton symport, periplasmatic, no gene assigned.
- D-Galacturonate [extracellular space] ⇌ D-Galacturonate [periplasm]. D-Galacturonate diffusion extracellular to periplasm, no gene assigned.
- D-Galactose [extracellular space] ⇌ D-Galactose [periplasm]. D-Galactose diffusion extracellular to periplasm, no gene assigned.
- ATP [cytosol] + D-Galactose [periplasm] + H2O [cytosol] → ADP [cytosol] + D-Galactose [cytosol] + H+ [cytosol] + phosphate [cytosol]. D-galactose transport via ABC system, periplasmatic (EC 3.6.3.17), no gene assigned.
- D-Galactose [periplasm] ⇌ D-Galactose [cytosol]. Galactose Transport (Uniport), periplasmatic, no gene assigned.
- D-Galactose [periplasm] + 2 H+ [periplasm] → D-Galactose [cytosol] + 2 H+ [cytosol]. D-Galactose Transport via Proton Symport, periplasmatic, no gene assigned.
- D-Glucosamine [extracellular space] ⇌ D-Glucosamine [periplasm]. D-Glucosamine diffusion extracellular to periplasm, no gene assigned.
- D-Glucosamine [periplasm] + Phosphoenolpyruvate [cytosol] → D-Glucosamine 6-phosphate [cytosol] + Pyruvate [cytosol]. D-glucosamine transport via PEP:Pyr PTS, periplasmatic, no gene assigned.
- gamma-butyrobetaine [extracellular space] ⇌ gamma-butyrobetaine [periplasm]. gamma-butyrobetaine diffusion extracellular to periplasm, no gene assigned.
- gamma-butyrobetaine [cytosol] → gamma-butyrobetaine [periplasm]. gamma-butyrobetaine transport, periplasmatic, no gene assigned.
- glycocholate [extracellular space] ⇌ glycocholate [periplasm]. Glycocholate diffusion extracellular to periplasm, no gene assigned.
- glucuronide-conjugate of 3-methoxy-acetaminophen [extracellular space] ⇌ glucuronide-conjugate of 3-methoxy-acetaminophen [periplasm]. glucuronide-conjugate of 3-methoxy-acetaminophen diffusion extracellular to periplasm, no gene assigned.
- glucuronide-conjugate of 3-methoxy-acetaminophen [periplasm] + H+ [periplasm] → glucuronide-conjugate of 3-methoxy-acetaminophen [cytosol] + H+ [cytosol]. Glucuronate transport in via proton symport glucuronide-conjugate of 3-methoxy-acetaminophen, periplasmatic, no gene assigned.
- D-gluconate [extracellular space] ⇌ D-gluconate [periplasm]. D-gluconate diffusion extracellular to periplasm, no gene assigned.
- D-gluconate [periplasm] + H+ [periplasm] ⇌ D-gluconate [cytosol] + H+ [cytosol]. D-gluconate transport via proton symport, reversible, periplasmatic, no gene assigned.
- D-glucarate(2-) [extracellular space] ⇌ D-glucarate(2-) [periplasm]. D-glucarate(2-) diffusion extracellular to periplasm, no gene assigned.
- D-glucarate(2-) [periplasm] + H+ [periplasm] ⇌ D-glucarate(2-) [cytosol] + H+ [cytosol]. glucarate transport in via proton symport, periplasmatic, no gene assigned.
- D-glucuronate [extracellular space] ⇌ D-glucuronate [periplasm]. D-glucuronate diffusion extracellular to periplasm, no gene assigned.
- D-glucuronate [periplasm] + H+ [periplasm] ⇌ D-glucuronate [cytosol] + H+ [cytosol]. glucuronate transport in via proton symport, periplasmatic, no gene assigned.
- D-glucose [extracellular space] ⇌ D-glucose [periplasm]. D-glucose diffusion extracellular to periplasm, no gene assigned.
- ATP [cytosol] + D-glucose [periplasm] + H2O [cytosol] → ADP [cytosol] + D-glucose [cytosol] + H+ [cytosol] + phosphate [cytosol]. D-glucose transport via ABC system, periplasmatic (EC 3.6.3.17), no gene assigned.
- D-glucose [periplasm] + Phosphoenolpyruvate [cytosol] → D-Glucose 6-phosphate [cytosol] + Pyruvate [cytosol]. D-glucose transport via PEP:Pyr PTS, periplasmatic, no gene assigned.
- L-glutamine [extracellular space] ⇌ L-glutamine [periplasm]. L-glutamine diffusion extracellular to periplasm, no gene assigned.
- ATP [cytosol] + L-glutamine [periplasm] + H2O [cytosol] → ADP [cytosol] + L-glutamine [cytosol] + H+ [cytosol] + phosphate [cytosol]. L-glutamine transport via ABC system, periplasmatic (EC 3.6.3.21), no gene assigned.
- L-glutamine [periplasm] + H+ [periplasm] ⇌ L-glutamine [cytosol] + H+ [cytosol]. L-glutamine reversible transport via proton symport, periplasmatic, no gene assigned.
- Galantamine Glucuronide [extracellular space] ⇌ Galantamine Glucuronide [periplasm]. Galantamine Glucuronide diffusion extracellular to periplasm, no gene assigned.
- Galantamine Glucuronide [periplasm] + H+ [periplasm] → Galantamine Glucuronide [cytosol] + H+ [cytosol]. Glucuronate transport in via proton symport Galantamine Glucuronide, periplasmatic, no gene assigned.
- Galantamine [cytosol] → Galantamine [periplasm]. beta-glucuronidase reaction product export Galantamine, periplasmatic, no gene assigned.
- Galantamine [extracellular space] ⇌ Galantamine [periplasm]. Galantamine diffusion extracellular to periplasm, no gene assigned.
- L-glutamate [extracellular space] ⇌ L-glutamate [periplasm]. L-glutamate diffusion extracellular to periplasm, no gene assigned.
- ATP [cytosol] + L-glutamate [periplasm] + H2O [cytosol] → ADP [cytosol] + L-glutamate [cytosol] + H+ [cytosol] + phosphate [cytosol]. L-glutamate transport via ABC system, periplasmatic (EC 3.6.3.21), no gene assigned.
- L-glutamate [periplasm] + H+ [periplasm] → L-glutamate [cytosol] + H+ [cytosol]. L-glutamate transport in via proton symport, periplasmatic, no gene assigned.
- L-glutamate [periplasm] + Sodium [periplasm] → L-glutamate [cytosol] + Sodium [cytosol]. Major Facilitator (Mfs) Tcdb:2.A.18.6.3, periplasmatic, no gene assigned.